ecModel (SysBioChalmers/EnzymeConstrained_humanModels): O-glycan metabolism
Organism: Homo sapiens
14 reactions and 31 genes.
The model file names no subsystems; reactions are grouped by the subsystem or pathway that their identifiers have in BiGG, VMH, KEGG or MetaCyc, so a group may be only a fragment of its pathway.

reaction | equation | compartment | EC | gene rule | PMID
(arm) | CMP-N-acetylneuraminate + T-antigen => pmet_HMR_7171 | Golgi apparatus | - | ST3GAL1 or ST3GAL4 or ST3GAL2 | -
(No1) | CMP-N-acetylneuraminate [Golgi apparatus] + sialyl-T antigen [Golgi apparatus] + 2.33558e-06 prot_Q9NSC7 [extracellular] => CMP [Golgi apparatus] + disialyl-T antigen [Golgi apparatus] | several | - | ST6GALNAC1 | -
(No1) | Tn-antigen [Golgi apparatus] + UDP-N-acetylglucosamine [Golgi apparatus] + 3.97393 prot_Q6ZMB0 [extracellular] => core 3 [Golgi apparatus] + UDP [Golgi apparatus] | several | - | B3GNT6 | -
(arm) | core 3 + UDP-N-acetylglucosamine => pmet_HMR_7175 | Golgi apparatus | - | GCNT3 or B3GNT6 | -
(arm) | Tn-antigen + UDP-N-acetylglucosamine => pmet_HMR_7180 | Golgi apparatus | - | GCNT3 or GCNT4 or GCNT1 | -
(No1) | G00031 [Golgi apparatus] + UDP-galactose [Golgi apparatus] + 5.46162e-08 prot_O43286 [extracellular] => G00032 [Golgi apparatus] + UDP [Golgi apparatus] | several | - | B4GALT5 | -
(No1) | CMP-N-acetylneuraminate [Golgi apparatus] + Tn-antigen [Golgi apparatus] + 2.33558e-06 prot_Q9NSC7 [extracellular] => CMP [Golgi apparatus] + sialyl-Tn antigen [Golgi apparatus] | several | - | ST6GALNAC1 | -
(arm) | L-serine + UDP-N-acetyl-D-galactosamine => pmet_HMR_7436 | Golgi apparatus | - | GALNT16 or GALNT7 or GALNT18 or GALNT3 or GALNT12 or GALNT8 or GALNT15 or GALNT5 or GALNT6 or GALNT1 or GALNT2 or GALNT13 or GALNT14 or GALNT10 or GALNT11 or GALNT9 or GALNT17 or GALNT4 or POC1B-GALNT4 | -
(arm) | Tn-antigen + UDP-galactose => pmet_HMR_7438 | Golgi apparatus | - | C1GALT1 or C1GALT1C1 | -
(arm) | T-antigen + UDP-N-acetylglucosamine => pmet_HMR_7440 | Golgi apparatus | - | GCNT3 or GCNT4 or GCNT1 | -
(No1) | T-antigen [Golgi apparatus] + UDP-N-acetylglucosamine [Golgi apparatus] + 0.000298686 prot_Q9UNA3 [extracellular] => glcnac-alpha-1,4-core 1 [Golgi apparatus] + UDP [Golgi apparatus] | several | - | A4GNT | -
(No1) | core 2 [Golgi apparatus] + UDP-N-acetylglucosamine [Golgi apparatus] + 0.000298686 prot_Q9UNA3 [extracellular] => glcnac-alpha-1,4-core 2 [Golgi apparatus] + UDP [Golgi apparatus] | several | - | A4GNT | -
(No1) | Tn-antigen [Golgi apparatus] + UDP-N-acetylglucosamine [Golgi apparatus] + 0.42889 prot_Q02742 [extracellular] => core 6 [Golgi apparatus] + UDP [Golgi apparatus] | several | - | GCNT1 | -
Galnac Transferase, Golgi Apparatus (arm) | UDP-N-acetyl-D-galactosamine + Protein-Linked Serine Or Threonine Residue (O-Glycosylation Site) => pmet_GALNTg | Golgi apparatus | - | GALNT7 or GALNT3 or GALNT12 or GALNT8 or GALNT15 or GALNT5 or GALNT6 or GALNT1 or GALNT2 or GALNT13 or GALNT14 or GALNT10 or GALNT11 or GALNT9 or GALNT4 | -